KBase model GCF_000284015.1: Benzoate degradation
Organism: Blastococcus saxobsidens DD2
6 reactions and 7 genes.
The model file names no subsystems; reactions are grouped by the subsystem or pathway that their identifiers have in BiGG, VMH, KEGG or MetaCyc, so a group may be only a fragment of its pathway.

- NADP + (S)-3-Hydroxybutyryl-CoA <-> NADPH + H+ + Acetoacetyl-CoA in the cytosol. (S)-3-Hydroxybutanoyl-CoA:NADP+ oxidoreductase (EC 1.1.1.157), encoded by BLASA_RS15685 and BLASA_RS17820. KEGG R01976.
- NADH + O2 + H+ + Benzoate -> NAD + cis-1,2-dihydroxybenzoate in the cytosol. benzoate 1,2-dioxygenase (EC 1.14.12.10), encoded by BLASA_RS20860. KEGG R05621.
- O2 + Protocatechuate -> 2 H+ + 3-Carboxy-cis,cis-muconate in the cytosol. Protocatechuate:oxygen 3,4-oxidoreductase (decyclizing) (EC 1.13.11.3), encoded by BLASA_RS13605 or BLASA_RS13610. KEGG R01631.
- H+ + 4-Carboxymuconolactone -> CO2 + 3-oxoadipate-enol-lactone in the cytosol. 4-Carboxymuconolactone carboxy-lyase (EC 4.1.1.44), encoded by BLASA_RS13595. KEGG R03470.
- H2O + 3-oxoadipate-enol-lactone -> H+ + 3-Oxoadipate in the cytosol. 4-Carboxymethylbut-3-en-4-olide enol-lactonohydrolase (EC 3.1.1.24), encoded by BLASA_RS13600. KEGG R02991.
- NADPH + O2 + H+ + Benzoate -> NADP + cis-1,2-dihydroxybenzoate in the cytosol. rxn03898 (EC 1.14.12.10), encoded by BLASA_RS20860. KEGG R05622.